Fatty acid elongation in Celeribacter indicus
Subsystem of KBase model GCF_000819565.1, a genome-scale metabolic model of Celeribacter indicus. It holds 17 reactions and 14 genes.
The model file names no subsystems; reactions are grouped by the subsystem or pathway that their identifiers have in BiGG, VMH, KEGG or MetaCyc, so a group may be only a fragment of its pathway.

reaction | equation | compartment | EC | gene rule | PMID
(S)-3-Hydroxyhexadecanoyl-CoA:NAD+ oxidoreductase | NAD + (S)-3-Hydroxyhexadecanoyl-CoA ⇌ NADH + H+ + 3-Oxopalmitoyl-CoA | cytosol | 1.1.1.211, 1.1.1.35 | P73_RS15160 and P73_RS04515 | -
myristoyl-CoA:acetylCoA C-myristoyltransferase | Acetyl-CoA + Myristoyl-CoA ⇌ CoA + 3-Oxopalmitoyl-CoA | cytosol | 2.3.1.155, 2.3.1.16 | P73_RS04520 and P73_RS01730 | -
Hexanoyl-CoA:acetyl-CoA C-acyltransferase | Acetyl-CoA + Hexanoyl-CoA ⇌ CoA + 3-Oxooctanoyl-CoA | cytosol | 2.3.1.16 | P73_RS04520 and P73_RS01730 | -
(S)-Hydroxyoctanoyl-CoA:NAD+ oxidoreductase | NAD + (S)-Hydroxyoctanoyl-CoA ⇌ NADH + H+ + 3-Oxooctanoyl-CoA | cytosol | 1.1.1.211, 1.1.1.35 | P73_RS15160 and P73_RS04515 | -
(S)-Hydroxydecanoyl-CoA hydro-lyase | (S)-Hydroxydecanoyl-CoA ⇌ H2O + (2E)-Decenoyl-CoA | cytosol | 4.2.1.17, 4.2.1.74 | P73_RS08030 and P73_RS22620 and P73_RS07425 and P73_RS22115 and P73_RS22580 and P73_RS15160 and P73_RS22325 and P73_RS01720 and P73_RS22440 | -
(S)-3-Hydroxydodecanoyl-CoA hydro-lyase | (S)-3-Hydroxydodecanoyl-CoA ⇌ H2O + (2E)-Dodecenoyl-CoA | cytosol | 4.2.1.17, 4.2.1.74 | P73_RS08030 and P73_RS22620 and P73_RS07425 and P73_RS22580 and P73_RS22115 and P73_RS15160 and P73_RS22325 and P73_RS01720 and P73_RS22440 | -
(S)-3-Hydroxytetradecanoyl-CoA:NAD+ oxidoreductase | NAD + (S)-3-Hydroxytetradecanoyl-CoA ⇌ NADH + H+ + 3-Oxotetradecanoyl-CoA | cytosol | 1.1.1.211, 1.1.1.35 | P73_RS15160 and P73_RS04515 | -
Lauroyl-CoA:acetyl-CoA C-acyltransferase | Acetyl-CoA + Lauroyl-CoA ⇌ CoA + 3-Oxotetradecanoyl-CoA | cytosol | 2.3.1.16 | P73_RS04520 and P73_RS01730 | -
(S)-3-Hydroxyhexadecanoyl-CoA hydro-lyase | (S)-3-Hydroxyhexadecanoyl-CoA ⇌ H2O + (2E)-Hexadecenoyl-CoA | cytosol | 4.2.1.17, 4.2.1.74 | P73_RS08030 and P73_RS22620 and P73_RS07425 and P73_RS22580 and P73_RS22115 and P73_RS15160 and P73_RS22325 and P73_RS01720 and P73_RS22440 | -
(S)-Hydroxydecanoyl-CoA:NAD+ oxidoreductase | NAD + (S)-Hydroxydecanoyl-CoA ⇌ NADH + H+ + 3-Oxodecanoyl-CoA | cytosol | 1.1.1.211, 1.1.1.35 | P73_RS15160 and P73_RS04515 | -
Octanoyl-CoA:acetyl-CoA C-acyltransferase | Acetyl-CoA + Octanoyl-CoA ⇌ CoA + 3-Oxodecanoyl-CoA | cytosol | 2.3.1.16 | P73_RS04520 and P73_RS01730 | -
(S)-Hydroxyoctanoyl-CoA hydro-lyase | (S)-Hydroxyoctanoyl-CoA ⇌ H2O + (2E)-Octenoyl-CoA | cytosol | 4.2.1.17, 4.2.1.74 | P73_RS08030 and P73_RS22620 and P73_RS07425 and P73_RS22580 and P73_RS22115 and P73_RS15160 and P73_RS22325 and P73_RS01720 and P73_RS22440 | -
Decanoyl-CoA:acetyl-CoA C-acyltransferase | Acetyl-CoA + Decanoyl-CoA ⇌ CoA + 3-Oxododecanoyl-CoA | cytosol | 2.3.1.16 | P73_RS04520 and P73_RS01730 | -
(S)-3-Hydroxydodecanoyl-CoA:NAD+ oxidoreductase | NAD + (S)-3-Hydroxydodecanoyl-CoA ⇌ NADH + H+ + 3-Oxododecanoyl-CoA | cytosol | 1.1.1.211, 1.1.1.35 | P73_RS15160 and P73_RS04515 | -
(S)-Hydroxyhexanoyl-CoA:NAD+ oxidoreductase | NAD + (S)-Hydroxyhexanoyl-CoA ⇌ NADH + H+ + 3-Oxohexanoyl-CoA | cytosol | 1.1.1.211, 1.1.1.35 | P73_RS15160 and P73_RS04515 | -
butanoyl-CoA:acetyl-CoA C-butanoyltransferase | Acetyl-CoA + Butyryl-CoA ⇌ CoA + 3-Oxohexanoyl-CoA | cytosol | 2.3.1.16, 2.3.1.9 | (P73_RS04520 and P73_RS01730) or (P73_RS04520 and P73_RS22635 and P73_RS04255) | -
(S)-3-Hydroxytetradecanoyl-CoA hydro-lyase | (S)-3-Hydroxytetradecanoyl-CoA ⇌ H2O + (2E)-Tetradecenoyl-CoA | cytosol | 4.2.1.17, 4.2.1.74 | P73_RS08030 and P73_RS22620 and P73_RS07425 and P73_RS22115 and P73_RS22580 and P73_RS15160 and P73_RS22325 and P73_RS01720 and P73_RS22440 | -

Genes: P73_RS15160, P73_RS04515, P73_RS04520, P73_RS01730, P73_RS08030, P73_RS22620, P73_RS07425, P73_RS22115, P73_RS22580, P73_RS22325, P73_RS01720, P73_RS22440, P73_RS22635, P73_RS04255